One subsystem of Terrisporobacter.1_gf (freiburgermsu/MSCommunity), a genome-scale metabolic model of an organism or community that the file does not name: 3 reactions.
The model file names no subsystems; reactions are grouped by the subsystem or pathway that their identifiers have in BiGG, VMH, KEGG or MetaCyc, so a group may be only a fragment of its pathway.

reaction | equation | compartment | EC | gene rule | PMID
D-threo-2,4-diaminopentanoate:NADP+ oxidoreductase(deaminating) | NADPH + NH3 + H+ + 2-Amino-4-oxopentanoate → H2O + NADP + 2,4-Diaminopentanoate | cytosol | 1.4.1.12 | - | -
D-Ornithine 4,5-aminomutase | 2,4-Diaminopentanoate → D-Ornithine | cytosol | 5.4.3.5 | - | -
ornithine racemase | D-Ornithine → Ornithine | cytosol | 5.1.1.10, 5.1.1.12, 5.1.1.9 | - | -

Subsystem: D-Arginine and D-ornithine metabolism